One subsystem of GCF_003149285.1 (pascalaldo/bigg_models_data), a genome-scale metabolic model of an organism or community that the file does not name: 9 reactions and 15 genes.
The model file names no subsystems; reactions are grouped by the subsystem or pathway that their identifiers have in BiGG, VMH, KEGG or MetaCyc, so a group may be only a fragment of its pathway.

1. Alanine racemase, EC 5.1.1.1
   L-Alanine ⇌ D-Alanine  (cytosol)
   Genes: CLOINNGCF_003149285_00905 or CLOINNGCF_003149285_11435 or CLOINNGCF_003149285_12510

2. L-alanine transaminase, EC 2.6.1.2
   2-Oxoglutarate + L-Alanine ⇌ L-Glutamate + Pyruvate  (cytosol)
   Genes: CLOINNGCF_003149285_07910 or CLOINNGCF_003149285_09580

3. Aspartate transaminase, EC 2.6.1.1
   2-Oxoglutarate + L-Aspartate ⇌ L-Glutamate + Oxaloacetate  (cytosol)
   Genes: CLOINNGCF_003149285_05825 or CLOINNGCF_003149285_20530

4. E L-alanine-alpha-keto acid aminotransferase, EC 2.6.1.12
   L-Alanine + Oxaloacetate ⇌ L-Aspartate + Pyruvate  (cytosol)
   Genes: CLOINNGCF_003149285_14705

5. Asparagine synthase (glutamine-hydrolysing), EC 6.3.5.4
   L-Aspartate + ATP + L-Glutamine + H2O → AMP + L-Asparagine + L-Glutamate + H+ + Diphosphate  (cytosol)
   Genes: CLOINNGCF_003149285_04695 or CLOINNGCF_003149285_05435 or CLOINNGCF_003149285_08645

6. L-asparaginase, EC 3.5.1.1, 3.5.1.38, 3.5.5.4
   L-Asparagine + H2O → L-Aspartate + Ammonium  (cytosol)
   Genes: CLOINNGCF_003149285_04695 or CLOINNGCF_003149285_07160

7. Asparagine synthetase, EC 6.3.1.1, 6.3.5.4
   L-Aspartate + ATP + Ammonium → AMP + L-Asparagine + H+ + Diphosphate  (cytosol)
   Genes: CLOINNGCF_003149285_06775

8. Aspartate racemase, EC 5.1.1.13
   D-Aspartate ⇌ L-Aspartate  (cytosol)
   Genes: CLOINNGCF_003149285_17305

9. L-aspartase, EC 4.3.1.1
   L-Aspartate → Fumarate + Ammonium  (cytosol)
   Genes: CLOINNGCF_003149285_05490

Subsystem: Alanine and Aspartate Metabolism